One subsystem of GCM_P1_P5 (itsamit/GCM), a genome-scale metabolic model of an organism or community that the file does not name: 53 reactions and 82 genes.
The model file names no subsystems; reactions are grouped by the subsystem or pathway that their identifiers have in BiGG, VMH, KEGG or MetaCyc, so a group may be only a fragment of its pathway.

reaction | equation | compartment | EC | gene rule | PMID
ATP:L-aspartate 4-phosphotransferase | ATP + L-Aspartate <=> 4-Phospho-L-aspartate + ADP | c0bsp | 2.7.2.4 | fig|6666666.1000596.peg.2441 or fig|6666666.1000596.peg.3713 or fig|6666666.1000596.peg.623 | -
L-Aspartate-4-semialdehyde:NADP+ oxidoreductase (phosphorylating) | NADPH + H+ + 4-Phospho-L-aspartate => NADP + Phosphate + L-Aspartate4-semialdehyde | c0bsp | 1.2.1.11 | fig|6666666.1000596.peg.622 or fig|6666666.1000596.peg.622 | -
L-Homoserine:NAD+ oxidoreductase | L-Homoserine + NAD <=> L-Aspartate4-semialdehyde + NADH + H+ | c0bsp | 1.1.1.3 | fig|6666666.1000596.peg.2338 or fig|6666666.1000596.peg.2338 | -
L-Homoserine:NADP+ oxidoreductase | NADP + L-Homoserine <=> NADPH + H+ + L-Aspartate4-semialdehyde | c0bsp | 1.1.1.3 | fig|6666666.1000596.peg.2338 or fig|6666666.1000596.peg.2338 | -
ATP:(R)-glycerate 3-phosphotransferase | Glycerate + ATP <=> 3-Phosphoglycerate + ADP + H+ | c0bsp | 2.7.1.31 | fig|6666666.1000596.peg.1946 or fig|6666666.1000596.peg.4851 | -
3-Phospho-D-glycerate:NAD+ 2-oxidoreductase | NAD + 3-Phosphoglycerate <=> 3-Phosphonooxypyruvate + NADH + H+ | c0bsp | 1.1.1.95 | fig|6666666.1000596.peg.1732 | -
glycine oxygen oxidoreductase deaminating | H2O + O2 + Glycine => NH3 + H2O2 + Glyoxalate | c0bsp | 1.4.3.19, 1.4.3.2, 1.4.3.3 | fig|6666666.1000596.peg.4649 | -
D-Glycerate:NADP+ 2-oxidoreductase | NADP + Glycerate <=> Hydroxypyruvate + NADPH + H+ | c0bsp | 1.1.1.79, 1.1.1.81 | fig|6666666.1000596.peg.3115 or fig|6666666.1000596.peg.3115 | -
D Glycerate NAD plus 2 oxidoreductase | NAD + Glycerate <=> NADH + H+ + Hydroxypyruvate | c0bsp | 1.1.1.26, 1.1.1.29, 1.1.1.81 | fig|6666666.1000596.peg.3115 or fig|6666666.1000596.peg.3115 or fig|6666666.1000596.peg.3115 | -
ATP:L-homoserine O-phosphotransferase | ATP + L-Homoserine <=> O-Phospho-L-homoserine + ADP + H+ | c0bsp | 2.7.1.39 | fig|6666666.1000596.peg.2336 | -
O phospho L homoserine phosphate lyase adding waterL threonine forming | H2O + O-Phospho-L-homoserine => Phosphate + L-Threonine | c0bsp | 4.2.3.1, 4.2.99.2 | fig|6666666.1000596.peg.2337 | -
L threonine ammonia lyase 2 oxobutanoate forming | L-Threonine => 2-Oxobutyrate + NH3 | c0bsp | 4.3.1.19 | fig|6666666.1000596.peg.735 or fig|6666666.1000596.peg.3729 or fig|6666666.1000596.peg.4597 or fig|6666666.1000596.peg.3726 | -
L-Threonine:NAD+ oxidoreductase | NAD + L-Threonine <=> L-2-Amino-acetoacetate + NADH + H+ | c0bsp | 1.1.1.103 | fig|6666666.1000596.peg.2685 or fig|6666666.1000596.peg.2685 | -
Acetyl CoA glycine C acetyltransferase | Acetyl-CoA + Glycine <=> CoA + L-2-Amino-acetoacetate | c0bsp | 2.3.1.29 | fig|6666666.1000596.peg.2686 | -
L-Arginine:glycine amidinotransferase | Glycine + L-Arginine <=> Glycocyamine + Ornithine | c0bsp | 2.1.4.1 | fig|6666666.1000596.peg.3667 | -
O phospho L serine phosphohydrolase | phosphoserine + H2O => Phosphate + L-Serine | c0bsp | 3.1.3.3 | fig|6666666.1000596.peg.3769 or fig|6666666.1000596.peg.1738 | -
L-serine ammonia-lyase | L-Serine => NH3 + Pyruvate | c0bsp | 4.2.1.13, 4.3.1.17, 4.3.1.19 | (fig|6666666.1000596.peg.2759 or fig|6666666.1000596.peg.467) and (fig|6666666.1000596.peg.2584 or fig|6666666.1000596.peg.2760 or fig|6666666.1000596.peg.466) | -
5,10-Methylenetetrahydrofolate:glycine hydroxymethyltransferase | H2O + Glycine + 5-10-Methylenetetrahydrofolate <=> Tetrahydrofolate + L-Serine | c0bsp | 2.1.2.1 | fig|6666666.1000596.peg.3650 | -
L serine hydro lyase adding hydrogen sulfide L cysteine forming | L-Serine + H+ + H2S <=> H2O + L-Cysteine | c0bsp | 4.2.1.22 | fig|6666666.1000596.peg.3112 | -
L serine hydro lyase adding 1 C indol 3 ylglycerol 3 phosphate L tryptophan and glyceraldehyde 3 phosphate forming | L-Serine + Indoleglycerol => H2O + L-Tryptophan + Glyceraldehyde3-phosphate | c0bsp | 4.2.1.20 | (fig|6666666.1000596.peg.1662 and fig|6666666.1000596.peg.1663) or fig|6666666.1000596.peg.2375 | -
S aminomethyldihydrolipoylprotein 6S tetrahydrofolate aminomethyltransferase ammonia forming | Tetrahydrofolate + S-Aminomethyldihydrolipoylprotein => NH3 + 5-10-Methylenetetrahydrofolate + Dihydrolipolprotein | c0bsp | 2.1.2.10 | (fig|6666666.1000596.peg.1952 and fig|6666666.1000596.peg.3202) or fig|6666666.1000596.peg.2804 or fig|6666666.1000596.peg.4454 | -
dihydrolipoylprotein:NAD+ oxidoreductase | Dihydrolipolprotein + NAD <=> Lipoylprotein + NADH + H+ | c0bsp | 1.8.1.4 | (fig|6666666.1000596.peg.3202 and unknown gene) or (fig|6666666.1000596.peg.1950 and fig|6666666.1000596.peg.3202 and fig|6666666.1000596.peg.1951) | -
glycine lipoylprotein oxidoreductase decarboxylating and acceptor aminomethylating | Glycine + H+ + Lipoylprotein => S-Aminomethyldihydrolipoylprotein + CO2 | c0bsp | 1.4.4.2 | fig|6666666.1000596.peg.1950 or fig|6666666.1000596.peg.1951 | -
rxn12191 | NADP + Choline <=> Betaine + NADPH + H+ | c0bsp | 1.1.1.-, 1.1.1.1 | fig|6666666.1000596.peg.1597 or fig|6666666.1000596.peg.4447 or fig|6666666.1000596.peg.1282 or fig|6666666.1000596.peg.3344 | -
choline dehydrogenase | NAD + Choline <=> NADH + H+ + Betaine | c0bsp | 1.1.1.1 | fig|6666666.1000596.peg.3344 or fig|6666666.1000596.peg.1282 or fig|6666666.1000596.peg.4447 or fig|6666666.1000596.peg.1597 | -
L cystathionine cysteine lyase deaminating 2 oxobutanoate forming | H2O + Cystathionine => NH3 + L-Cysteine + 2-Oxobutyrate | c0bsp | 4.4.1.1 | fig|6666666.1000596.peg.3111 | -
Succinyl-CoA:glycine C-succinyl-transferase(decarboxylating) | Glycine + H+ + Succinyl-CoA => CoA + CO2 + 5-Aminolevulinate | c0bsp | 2.3.1.37 | unknown gene | -
ATP:L-aspartate 4-phosphotransferase | ATP + L-Aspartate <=> 4-Phospho-L-aspartate + ADP | c0ml | 2.7.2.4 | fig|6666666.1000594.peg.600 | -
L-Aspartate-4-semialdehyde:NADP+ oxidoreductase (phosphorylating) | NADPH + H+ + 4-Phospho-L-aspartate => NADP + Phosphate + L-Aspartate4-semialdehyde | c0ml | 1.2.1.11 | fig|6666666.1000594.peg.1523 or fig|6666666.1000594.peg.1523 | -
L-Homoserine:NAD+ oxidoreductase | L-Homoserine + NAD <=> L-Aspartate4-semialdehyde + NADH + H+ | c0ml | 1.1.1.3 | fig|6666666.1000594.peg.2497 or fig|6666666.1000594.peg.2496 or fig|6666666.1000594.peg.69 or fig|6666666.1000594.peg.69 or fig|6666666.1000594.peg.2497 or fig|6666666.1000594.peg.2496 | -
L-Homoserine:NADP+ oxidoreductase | NADP + L-Homoserine <=> NADPH + H+ + L-Aspartate4-semialdehyde | c0ml | 1.1.1.3 | fig|6666666.1000594.peg.2497 or fig|6666666.1000594.peg.2496 or fig|6666666.1000594.peg.69 or fig|6666666.1000594.peg.69 or fig|6666666.1000594.peg.2496 or fig|6666666.1000594.peg.2497 | -
D-Glycerate-3-phosphate phosphohydrolase | 3-Phosphoglycerate + H2O <=> Glycerate + Phosphate | c0ml | 3.1.3.38 | fig|6666666.1000594.peg.1855 | -
ATP:L-homoserine O-phosphotransferase | ATP + L-Homoserine <=> O-Phospho-L-homoserine + ADP + H+ | c0ml | 2.7.1.39 | fig|6666666.1000594.peg.2493 or fig|6666666.1000594.peg.67 or fig|6666666.1000594.peg.2492 | -
O phospho L homoserine phosphate lyase adding waterL threonine forming | H2O + O-Phospho-L-homoserine => Phosphate + L-Threonine | c0ml | 4.2.3.1, 4.2.99.2 | fig|6666666.1000594.peg.2495 or fig|6666666.1000594.peg.68 or fig|6666666.1000594.peg.2494 | -
L threonine ammonia lyase 2 oxobutanoate forming | L-Threonine => 2-Oxobutyrate + NH3 | c0ml | 4.3.1.19 | fig|6666666.1000594.peg.370 | -
L threonine acetaldehyde lyase glycine forming | L-Threonine <=> Glycine + Acetaldehyde | c0ml | 4.1.2.5 | fig|6666666.1000594.peg.770 | -
5,10-Methylenetetrahydrofolate:glycine hydroxymethyltransferase | 5-10-Methylenetetrahydrofolate + H2O + Glycine <=> Tetrahydrofolate + L-Serine | c0ml | 2.1.2.1 | fig|6666666.1000594.peg.407 | -
L-serine ammonia-lyase | L-Serine => NH3 + Pyruvate | c0ml | 4.2.1.13, 4.3.1.17, 4.3.1.19 | fig|6666666.1000594.peg.587 and fig|6666666.1000594.peg.587 | -
L serine hydro lyase adding hydrogen sulfide L cysteine forming | L-Serine + H+ + H2S <=> H2O + L-Cysteine | c0ml | 4.2.1.22 | fig|6666666.1000594.peg.1513 | -
L serine hydro lyase adding 1 C indol 3 ylglycerol 3 phosphate L tryptophan and glyceraldehyde 3 phosphate forming | L-Serine + Indoleglycerol => H2O + L-Tryptophan + Glyceraldehyde3-phosphate | c0ml | 4.2.1.20 | (fig|6666666.1000594.peg.2203 and fig|6666666.1000594.peg.2204) or fig|6666666.1000594.peg.1766 | -
S aminomethyldihydrolipoylprotein 6S tetrahydrofolate aminomethyltransferase ammonia forming | Tetrahydrofolate + S-Aminomethyldihydrolipoylprotein => NH3 + 5-10-Methylenetetrahydrofolate + Dihydrolipolprotein | c0ml | 2.1.2.10 | (fig|6666666.1000594.peg.568 and fig|6666666.1000594.peg.1893) or fig|6666666.1000594.peg.427 | -
dihydrolipoylprotein:NAD+ oxidoreductase | Dihydrolipolprotein + NAD <=> Lipoylprotein + NADH + H+ | c0ml | 1.8.1.4 | (fig|6666666.1000594.peg.569 and fig|6666666.1000594.peg.1893) or (unknown gene and fig|6666666.1000594.peg.1893 and unknown gene) | -
glycine lipoylprotein oxidoreductase decarboxylating and acceptor aminomethylating | Glycine + H+ + Lipoylprotein => S-Aminomethyldihydrolipoylprotein + CO2 | c0ml | 1.4.4.2 | fig|6666666.1000594.peg.569 | -
glycine oxygen oxidoreductase deaminating | H2O + O2 + Glycine => H2O2 + Glyoxalate + NH3 | c0ml | 1.4.3.19, 1.4.3.2, 1.4.3.3 | fig|6666666.1000594.peg.75 | -
L-Arginine:glycine amidinotransferase | Glycine + L-Arginine <=> Glycocyamine + Ornithine | c0ml | 2.1.4.1 | fig|6666666.1000594.peg.2145 | -
Succinyl-CoA:glycine C-succinyl-transferase(decarboxylating) | H+ + Succinyl-CoA + Glycine => CoA + CO2 + 5-Aminolevulinate | c0ml | 2.3.1.37 | unknown gene | -
O phospho L serine phosphohydrolase | phosphoserine + H2O => Phosphate + L-Serine | c0ml | 3.1.3.3 | fig|6666666.1000594.peg.2128 | -
rxn12191 | NADP + Choline <=> Betaine + NADPH + H+ | c0ml | 1.1.1.-, 1.1.1.1 | fig|6666666.1000594.peg.1047 or fig|6666666.1000594.peg.922 | -
choline dehydrogenase | NAD + Choline <=> NADH + H+ + Betaine | c0ml | 1.1.1.1 | fig|6666666.1000594.peg.1657 or fig|6666666.1000594.peg.922 or fig|6666666.1000594.peg.1047 | -
3-Phospho-D-glycerate:NAD+ 2-oxidoreductase | NAD + 3-Phosphoglycerate <=> 3-Phosphonooxypyruvate + NADH + H+ | c0ml | 1.1.1.95 | fig|6666666.1000594.peg.1 or fig|6666666.1000594.peg.2437 or fig|6666666.1000594.peg.413 or fig|6666666.1000594.peg.718 or fig|6666666.1000594.peg.2436 | -
3-Phosphoserine:2-oxoglutarate aminotransferase | 2-Oxoglutarate + phosphoserine <=> L-Glutamate + 3-Phosphonooxypyruvate | c0ml | 2.6.1.52 | fig|6666666.1000594.peg.458 | -
L cystathionine cysteine lyase deaminating 2 oxobutanoate forming | H2O + Cystathionine => NH3 + L-Cysteine + 2-Oxobutyrate | c0ml | 4.4.1.1 | fig|6666666.1000594.peg.1514 or fig|6666666.1000594.peg.913 or fig|6666666.1000594.peg.1110 | -
Creatine amidinohydrolase | Creatine + H2O <=> Sarcosine + Urea | c0ml | 3.5.3.3 | fig|6666666.1000594.peg.440 | -

Subsystem: Glycine, serine and threonine metabolism